A KEGG organism pathway
Organism: Thermosipho sp. 1063 (Prokaryotes > Bacteria > Thermotogota > Thermosipho)
Genes are placed on KEGG's reference pathway by orthology. The organism may not use every step.

Reactions:
* 3-Methyl-2-oxobutanoic acid <=> L-Valine. L-Valine + 2-Oxoglutarate <=> 3-Methyl-2-oxobutanoic acid + L-Glutamate (R01214, EC 2.6.1.42). Catalysed by branched-chain amino acid aminotransferase: BG95_03950.
* (S)-3-Methyl-2-oxopentanoic acid <=> L-Isoleucine. L-Isoleucine + 2-Oxoglutarate <=> (S)-3-Methyl-2-oxopentanoic acid + L-Glutamate (R02199, EC 2.6.1.42). Catalysed by branched-chain amino acid aminotransferase: BG95_03950.
* N-Acetyl-L-glutamate 5-semialdehyde => N-Acetylornithine. N-Acetylornithine + 2-Oxoglutarate <=> N-Acetyl-L-glutamate 5-semialdehyde + L-Glutamate (R02283, EC 2.6.1.11). Catalysed by acetylornithine/N-succinyldiaminopimelate aminotransferase: BG95_00955.
* L-Aspartate => 4-Phospho-L-aspartate. ATP + L-Aspartate <=> ADP + 4-Phospho-L-aspartate (R00480, EC 2.7.2.4). Catalysed by aspartate kinase: BG95_00950.
* 4-Phospho-L-aspartate => L-Aspartate 4-semialdehyde. L-Aspartate 4-semialdehyde + Orthophosphate + NADP+ <=> 4-Phospho-L-aspartate + NADPH + H+ (R02291, EC 1.2.1.11). Catalysed by aspartate-semialdehyde dehydrogenase: BG95_00925.
* Links 2-Oxoglutarate + L-Phenylalanine and L-Glutamate + Phenylpyruvate. L-Phenylalanine + 2-Oxoglutarate <=> Phenylpyruvate + L-Glutamate (R00694, EC 2.6.1.1). Catalysed by aspartate aminotransferase: BG95_03280, BG95_07035.
* Links 2-Oxoglutarate + L-Tyrosine and L-Glutamate + 3-(4-Hydroxyphenyl)pyruvate. L-Tyrosine + 2-Oxoglutarate <=> 3-(4-Hydroxyphenyl)pyruvate + L-Glutamate (R00734, EC 2.6.1.1). Catalysed by aspartate aminotransferase: BG95_03280, BG95_07035.
* 2-Oxoglutarate => Succinyl-CoA. 2 Reduced ferredoxin + Succinyl-CoA + CO2 + 2 H+ <=> 2 Oxidized ferredoxin + 2-Oxoglutarate + CoA (R01197, EC 1.2.7.11, 1.2.7.3). Catalysed by 2-oxoglutarate/2-oxoacid ferredoxin oxidoreductase subunit alpha: BG95_01020, BG95_01690; 2-oxoglutarate/2-oxoacid ferredoxin oxidoreductase subunit beta: BG95_00280, BG95_01685; 2-oxoglutarate ferredoxin oxidoreductase subunit delta: BG95_01025, BG95_01695; 2-oxoglutarate ferredoxin oxidoreductase subunit gamma: BG95_00285, BG95_01680.
* 2-Oxoglutarate => Succinyl-CoA. 2-Oxoglutarate + CoA + NAD+ <=> Succinyl-CoA + CO2 + NADH + H+ (R08549, EC 1.2.1.105). Catalysed by dihydrolipoyl dehydrogenase: BG95_04310.
* 2-Oxoadipate => Glutaryl-CoA. 2-Oxoadipate + CoA + NAD+ <=> Glutaryl-CoA + CO2 + NADH + H+ (R01933, EC 1.2.1.-). Catalysed by dihydrolipoyl dehydrogenase: BG95_04310.
* 2-Oxoadipate <=> L-2-Aminoadipate. L-2-Aminoadipate + 2-Oxoglutarate <=> 2-Oxoadipate + L-Glutamate (R01939, EC 2.6.1.39). Catalysed by 2-aminoadipate transaminase: BG95_01720.
* Pyruvate => Acetyl-CoA. Pyruvate + CoA + NAD+ <=> Acetyl-CoA + CO2 + NADH + H+ (R00209, EC 1.2.1.104). Catalysed by dihydrolipoyl dehydrogenase: BG95_04310.
* Pyruvate => Acetyl-CoA. 2 Reduced ferredoxin + Acetyl-CoA + CO2 + 2 H+ <=> 2 Oxidized ferredoxin + Pyruvate + CoA (R01196, EC 1.2.7.1, 1.2.7.11). Catalysed by pyruvate ferredoxin oxidoreductase alpha subunit: porA (BG95_02810); pyruvate ferredoxin oxidoreductase beta subunit: BG95_02815; pyruvate ferredoxin oxidoreductase delta subunit: BG95_02805; pyruvate ferredoxin oxidoreductase gamma subunit: BG95_02800; 2-oxoglutarate/2-oxoacid ferredoxin oxidoreductase subunit alpha: BG95_01020, BG95_01690; 2-oxoglutarate/2-oxoacid ferredoxin oxidoreductase subunit beta: BG95_00280, BG95_01685.
* 3-Methyl-2-oxobutanoic acid => 2-Methylpropanoyl-CoA. 3-Methyl-2-oxobutanoic acid + CoA + NAD+ <=> 2-Methylpropanoyl-CoA + CO2 + NADH + H+ (R01210, EC 1.2.1.25). Catalysed by dihydrolipoyl dehydrogenase: BG95_04310.
* 2-Oxobutanoate => Propanoyl-CoA. 2 Oxidized ferredoxin + 2-Oxobutanoate + CoA <=> 2 Reduced ferredoxin + Propanoyl-CoA + CO2 + 2 H+ (R01199, EC 1.2.7.1). Catalysed by pyruvate ferredoxin oxidoreductase alpha subunit: porA; pyruvate ferredoxin oxidoreductase beta subunit: BG95_02815; pyruvate ferredoxin oxidoreductase delta subunit: BG95_02805; pyruvate ferredoxin oxidoreductase gamma subunit: BG95_02800.
* 2-Oxobutanoate <=> (S)-2-Aminobutanoate. (S)-2-Aminobutanoate + 2-Oxoglutarate <=> 2-Oxobutanoate + L-Glutamate (R10991, EC 2.6.1.42). Catalysed by branched-chain amino acid aminotransferase: BG95_03950.
* (S)-3-Methyl-2-oxopentanoic acid => (S)-2-Methylbutanoyl-CoA. (S)-3-Methyl-2-oxopentanoic acid + CoA + NAD+ <=> (S)-2-Methylbutanoyl-CoA + CO2 + NADH + H+ (R03171, EC 1.2.1.25). Catalysed by dihydrolipoyl dehydrogenase: BG95_04310.
* Oxaloacetate <=> L-Aspartate. L-Aspartate + 2-Oxoglutarate <=> Oxaloacetate + L-Glutamate (R00355, EC 2.6.1.1). Catalysed by aspartate aminotransferase: BG95_03280, BG95_07035.
* 4-Methyl-2-oxopentanoate <=> L-Leucine. L-Leucine + 2-Oxoglutarate <=> 4-Methyl-2-oxopentanoate + L-Glutamate (R01090, EC 2.6.1.42). Catalysed by branched-chain amino acid aminotransferase: BG95_03950.
* 4-Methyl-2-oxopentanoate => 3-Methylbutanoyl-CoA. 4-Methyl-2-oxopentanoate + CoA + NAD+ <=> 3-Methylbutanoyl-CoA + CO2 + NADH + H+ (R01651, EC 1.2.1.25). Catalysed by dihydrolipoyl dehydrogenase: BG95_04310.
* L-Alanine <=> Pyruvate. L-Alanine + Glyoxylate <=> Pyruvate + Glycine (R00369, EC 2.6.1.-). Catalysed by 2-aminoadipate transaminase: BG95_01720.
* Links 2-Oxo-5-methylthiopentanoic acid and Homomethionine. 2-Oxo-5-methylthiopentanoic acid + L-Amino acid <=> Homomethionine + 2-Oxo acid (R08622, EC 2.6.1.-). Catalysed by branched-chain amino acid aminotransferase: BG95_03950.
* Links 2-Oxo-6-methylthiohexanoic acid and Dihomomethionine. 2-Oxo-6-methylthiohexanoic acid + L-Amino acid <=> Dihomomethionine + 2-Oxo acid (R08626, EC 2.6.1.-). Catalysed by branched-chain amino acid aminotransferase: BG95_03950.

Name of this pathway: 2-Oxocarboxylic acid metabolism - Thermosipho sp. 1063
KEGG pathway thp01210
Class: Pathway map

Modules complete in this genome:
* Pyruvate oxidation, pyruvate => acetyl-CoA (M00307)
